Pathway: Microbial metabolism in diverse environments - Rossellomorea marisflavi (part 2 of 2)
KEGG pathway rmf01120
Organism: Rossellomorea marisflavi (Prokaryotes > Bacteria > Bacilli > Rossellomorea)
Genes are placed on KEGG's reference pathway by orthology. The organism may not use every step.

[Further reactions]
Glycolate <=> Glyoxylate. Glycolate + Oxygen <=> Glyoxylate + Hydrogen peroxide (R00475, EC 1.1.3.15). Catalysed by glycolate dehydrogenase FAD-linked subunit: D5E69_07055, D5E69_07320; glycolate dehydrogenase iron-sulfur subunit: D5E69_07050, D5E69_07325.
Glycolate <=> Glyoxylate. Glycolate + Acceptor <=> Glyoxylate + Reduced acceptor (R00476, EC 1.1.99.14). Catalysed by glycolate dehydrogenase FAD-linked subunit: D5E69_07055, D5E69_07320; glycolate dehydrogenase iron-sulfur subunit: D5E69_07050, D5E69_07325.
Glycolate <=> Glyoxylate. Glycolate + NAD+ <=> Glyoxylate + NADH + H+ (R00717, EC 1.1.1.26). Catalysed by glyoxylate reductase: D5E69_17640.
(S)-Malate <=> Glyoxylate. (S)-Malate + CoA <=> Acetyl-CoA + H2O + Glyoxylate (R00472, EC 2.3.3.9). Catalysed by malate synthase: aceB (D5E69_02120).
Pyruvate <=> Phosphoenolpyruvate. ATP + Pyruvate <=> ADP + Phosphoenolpyruvate (R00200, EC 2.7.1.40). Catalysed by pyruvate kinase: pyk (D5E69_16295).
Pyruvate <=> Acetyl-CoA. Pyruvate + CoA + NAD+ <=> Acetyl-CoA + CO2 + NADH + H+ (R00209, EC 1.2.1.104). Catalysed by pyruvate dehydrogenase E1 component subunit alpha: pdhA (D5E69_02590), pdhA (D5E69_09325); pyruvate dehydrogenase E1 component subunit beta: D5E69_09330; dihydrolipoyl dehydrogenase: D5E69_02605, lpdA (D5E69_09340); pyruvate dehydrogenase E2 component (dihydrolipoyllysine-residue acetyltransferase): D5E69_02600, D5E69_09335.
Succinate semialdehyde <=> Succinate. Succinate semialdehyde + NAD+ + H2O <=> Succinate + NADH + H+ (R00713, EC 1.2.1.16). Catalysed by succinate-semialdehyde dehydrogenase / glutarate-semialdehyde dehydrogenase: D5E69_06975.
Succinate semialdehyde <=> Succinate. Succinate semialdehyde + NADP+ + H2O <=> Succinate + NADPH + H+ (R00714, EC 1.2.1.16, 1.2.1.79). Catalysed by succinate-semialdehyde dehydrogenase / glutarate-semialdehyde dehydrogenase: D5E69_06975.
(S)-3-Hydroxybutanoyl-CoA <=> Acetoacetyl-CoA. (S)-3-Hydroxybutanoyl-CoA + NADP+ <=> Acetoacetyl-CoA + NADPH + H+ (R01976, EC 1.1.1.157). Catalysed by 3-hydroxybutyryl-CoA dehydrogenase: D5E69_02525, D5E69_21150.
L-Glutamate <=> L-Glutamine. 2 L-Glutamate + NADP+ <=> L-Glutamine + 2-Oxoglutarate + NADPH + H+ (R00114, EC 1.4.1.13). Catalysed by glutamate synthase (NADPH) small chain: gltD.
L-Glutamate <=> 2-Oxoglutarate. L-Glutamate + NAD+ + H2O <=> 2-Oxoglutarate + Ammonia + NADH + H+ (R00243, EC 1.4.1.2, 1.4.1.3). Catalysed by glutamate dehydrogenase: D5E69_13635, D5E69_17370; glutamate dehydrogenase (NAD(P)+): D5E69_19510.
2-Oxoglutarate <=> Succinyl-CoA. 2-Oxoglutarate + CoA + NAD+ <=> Succinyl-CoA + CO2 + NADH + H+ (R08549, EC 1.2.1.105). Catalysed by dihydrolipoyl dehydrogenase: D5E69_02605, lpdA; 2-oxoglutarate dehydrogenase E2 component (dihydrolipoamide succinyltransferase): odhB (D5E69_12485).
L-Glutamate <=> 4-Aminobutanoate. L-Glutamate <=> 4-Aminobutanoate + CO2 (R00261, EC 4.1.1.15). Catalysed by glutamate decarboxylase: D5E69_18435.
(S)-4-Amino-5-oxopentanoate <=> 5-Aminolevulinate. 5-Aminolevulinate <=> (S)-4-Amino-5-oxopentanoate (R02272, EC 5.4.3.8). Catalysed by glutamate-1-semialdehyde 2,1-aminomutase: D5E69_07470, hemL (D5E69_15875).
5-Aminolevulinate <=> Porphobilinogen. 2 5-Aminolevulinate <=> Porphobilinogen + 2 H2O (R00036, EC 4.2.1.24). Catalysed by porphobilinogen synthase: hemB (D5E69_15880).
Porphobilinogen <=> Hydroxymethylbilane. 4 Porphobilinogen + H2O <=> Hydroxymethylbilane + 4 Ammonia (R00084, EC 2.5.1.61). Catalysed by hydroxymethylbilane synthase: hemC (D5E69_15890).
Hydroxymethylbilane <=> Uroporphyrinogen III. Hydroxymethylbilane <=> Uroporphyrinogen III + H2O (R03165, EC 4.2.1.75). Catalysed by uroporphyrinogen-III synthase: D5E69_15885.
Uroporphyrinogen III <=> Precorrin 2. 2 S-Adenosyl-L-methionine + Uroporphyrinogen III <=> 2 S-Adenosyl-L-homocysteine + Precorrin 2 (R03194, EC 2.1.1.107). Catalysed by uroporphyrin-III C-methyltransferase: cobA (D5E69_12020).
Isocitrate <=> Glyoxylate. Isocitrate <=> Succinate + Glyoxylate (R00479, EC 4.1.3.1). Catalysed by isocitrate/methylisocitrate lyase: aceA (D5E69_02125).
3-Phospho-D-glycerate <=> 3-Phosphonooxypyruvate. 3-Phospho-D-glycerate + NAD+ <=> 3-Phosphonooxypyruvate + NADH + H+ (R01513, EC 1.1.1.95). Catalysed by D-3-phosphoglycerate dehydrogenase / 2-oxoglutarate reductase: D5E69_18955.
Glycerone phosphate <=> Methylglyoxal. Glycerone phosphate <=> Methylglyoxal + Orthophosphate (R01016, EC 4.2.3.3). Catalysed by methylglyoxal synthase: mgsA (D5E69_13390).
D-Ribose 5-phosphate <=> 5-Phospho-alpha-D-ribose 1-diphosphate. ATP + D-Ribose 5-phosphate <=> AMP + 5-Phospho-alpha-D-ribose 1-diphosphate (R01049, EC 2.7.6.1). Catalysed by ribose-phosphate pyrophosphokinase: D5E69_00335.
D-Lysine <=> 6-Amino-2-oxohexanoate. D-Lysine + 2-Oxo acid <=> 6-Amino-2-oxohexanoate + D-Amino acid (R02851, EC 2.6.1.21). Catalysed by D-alanine transaminase: dat (D5E69_16730).
L-Serine <=> O-Acetyl-L-serine. L-Serine + Acetyl-CoA <=> O-Acetyl-L-serine + CoA (R00586, EC 2.3.1.30). Catalysed by serine O-acetyltransferase: cysE (D5E69_00625), D5E69_19665.
Hydrogen sulfide + O-Acetyl-L-serine <=> Acetate + L-Cysteine. O-Acetyl-L-serine + Hydrogen sulfide <=> L-Cysteine + Acetate (R00897, EC 2.5.1.47). Catalysed by cysteine synthase: cysK (D5E69_00455), cysK (D5E69_16720).
L-Serine <=> 5,10-Methylenetetrahydromethanopterin. L-Serine + 5,6,7,8-Tetrahydromethanopterin <=> 5,10-Methylenetetrahydromethanopterin + Glycine + H2O (R09099, EC 2.1.2.1). Catalysed by glycine hydroxymethyltransferase: D5E69_20870.
2-Phospho-D-glycerate <=> 3-Phospho-D-glycerate (R01518, EC 5.4.2.11, 5.4.2.12). Catalysed by 2,3-bisphosphoglycerate-dependent phosphoglycerate mutase: D5E69_03835, gpmA (D5E69_18470), D5E69_18745, D5E69_20445; 2,3-bisphosphoglycerate-independent phosphoglycerate mutase: D5E69_18605.
alpha-D-Glucose 6-phosphate <=> beta-D-Fructose 6-phosphate (R02740, EC 5.3.1.9). Catalysed by glucose-6-phosphate isomerase: D5E69_17350.
Homogentisate <=> 4-Maleylacetoacetate. Homogentisate + Oxygen <=> 4-Maleylacetoacetate (R02519, EC 1.13.11.5). Catalysed by homogentisate 1,2-dioxygenase: D5E69_02630.
2,3-Dihydroxytoluene <=> 2-Hydroxy-6-keto-2,4-heptadienoate. 2,3-Dihydroxytoluene + Oxygen <=> 2-Hydroxy-6-keto-2,4-heptadienoate (R04089, EC 1.13.11.2). Catalysed by catechol 2,3-dioxygenase: D5E69_17980.
S-(Hydroxymethyl)glutathione <=> S-Formylglutathione. S-(Hydroxymethyl)glutathione + NAD+ <=> S-Formylglutathione + NADH + H+ (R06983, EC 1.1.1.284). Catalysed by S-(hydroxymethyl)glutathione dehydrogenase / alcohol dehydrogenase: D5E69_10885.
D-Gluconic acid <=> 6-Phospho-D-gluconate. ATP + D-Gluconic acid <=> ADP + 6-Phospho-D-gluconate (R01737, EC 2.7.1.12). Catalysed by gluconokinase: gntK (D5E69_02780).
2-Dehydro-3-deoxy-D-gluconate <=> (4S)-4,6-Dihydroxy-2,5-dioxohexanoate. 2-Dehydro-3-deoxy-D-gluconate + NAD+ <=> (4S)-4,6-Dihydroxy-2,5-dioxohexanoate + NADH + H+ (R01542, EC 1.1.1.127). Catalysed by 2-dehydro-3-deoxy-D-gluconate 5-dehydrogenase: kduD (D5E69_01270).
L-Aspartate 4-semialdehyde <=> (2S,4S)-4-Hydroxy-2,3,4,5-tetrahydrodipicolinate. L-Aspartate 4-semialdehyde + Pyruvate <=> (2S,4S)-4-Hydroxy-2,3,4,5-tetrahydrodipicolinate + H2O (R10147, EC 4.3.3.7). Catalysed by 4-hydroxy-tetrahydrodipicolinate synthase: dapA (D5E69_10410).
3-Hydroxypimeloyl-CoA <=> 3-Oxopimeloyl-CoA. 3-Hydroxypimeloyl-CoA + NAD+ <=> 3-Oxopimeloyl-CoA + NADH + H+ (R05305, EC 1.1.1.35). Catalysed by 3-hydroxyacyl-CoA dehydrogenase: D5E69_17825.
3-Oxopimeloyl-CoA <=> Glutaryl-CoA. 3-Oxopimeloyl-CoA + CoA <=> Glutaryl-CoA + Acetyl-CoA (R05586, EC 2.3.1.16). Catalysed by acetyl-CoA acyltransferase: D5E69_08860, D5E69_17820.
Ammonia <=> L-Glutamine. ATP + L-Glutamate + Ammonia <=> ADP + Orthophosphate + L-Glutamine (R00253, EC 6.3.1.2). Catalysed by glutamine synthetase: glnA (D5E69_10725).
3'-Phosphoadenylyl sulfate <=> Adenylyl sulfate. 3'-Phosphoadenylyl sulfate + H2O <=> Adenylyl sulfate + Orthophosphate (R00508, EC 3.1.3.7). Catalysed by bifunctional oligoribonuclease and PAP phosphatase NrnA: D5E69_16340.
Thiosulfate <=> Sulfite. Thiosulfate + Cyanide ion <=> Sulfite + Thiocyanate (R01931, EC 2.8.1.1). Catalysed by thiosulfate/3-mercaptopyruvate sulfurtransferase: D5E69_13185.
D-Glucose 1-phosphate <=> UDP-glucose. UTP + D-Glucose 1-phosphate <=> Diphosphate + UDP-glucose (R00289, EC 2.7.7.9). Catalysed by UTP--glucose-1-phosphate uridylyltransferase: galU (D5E69_19630).
Ethanol <=> Acetaldehyde. Ethanol + NADP+ <=> Acetaldehyde + NADPH + H+ (R00746, EC 1.1.1.2). Catalysed by alcohol dehydrogenase (NADP+): D5E69_04170.
Ethanol <=> Acetaldehyde. Ethanol + NAD+ <=> Acetaldehyde + NADH + H+ (R00754, EC 1.1.1.1). Catalysed by alcohol dehydrogenase: D5E69_05965; S-(hydroxymethyl)glutathione dehydrogenase / alcohol dehydrogenase: D5E69_10885.
D-Fructose 1-phosphate <=> Glycerone phosphate. D-Fructose 1-phosphate <=> Glycerone phosphate + D-Glyceraldehyde (R02568, EC 4.1.2.13). Catalysed by fructose-bisphosphate aldolase, class II: D5E69_21075.
alpha-D-Glucose <=> beta-D-Glucose (R01602, EC 5.1.3.3). Catalysed by aldose 1-epimerase: D5E69_19515.
beta-D-Glucose <=> D-Glucono-1,5-lactone. beta-D-Glucose + NAD+ <=> D-Glucono-1,5-lactone + NADH + H+ (R01520, EC 1.1.1.47). Catalysed by glucose 1-dehydrogenase: D5E69_11860, D5E69_16865, D5E69_18255.
beta-D-Glucose <=> D-Glucono-1,5-lactone. beta-D-Glucose + NADP+ <=> D-Glucono-1,5-lactone + NADPH + H+ (R01521, EC 1.1.1.47). Catalysed by glucose 1-dehydrogenase: D5E69_11860, D5E69_16865, D5E69_18255.
beta-D-Glucose <=> beta-D-Glucose 6-phosphate. ATP + beta-D-Glucose <=> ADP + beta-D-Glucose 6-phosphate (R01600, EC 2.7.1.2). Catalysed by glucokinase: D5E69_01820, D5E69_14800, D5E69_20635.
alpha-D-Glucose <=> alpha-D-Glucose 6-phosphate. ATP + alpha-D-Glucose <=> ADP + alpha-D-Glucose 6-phosphate (R01786, EC 2.7.1.2). Catalysed by glucokinase: D5E69_01820, D5E69_14800, D5E69_20635.
D-Glucose 1-phosphate <=> alpha-D-Glucose 6-phosphate (R00959, EC 5.4.2.2). Catalysed by phosphoglucomutase: D5E69_07860.
Butanoyl-CoA <=> Crotonoyl-CoA. Butanoyl-CoA + FAD <=> FADH2 + Crotonoyl-CoA (R01175, EC 1.3.8.1). Catalysed by butyryl-CoA dehydrogenase: D5E69_21140.
myo-Inositol <=> 2,4,6/3,5-Pentahydroxycyclohexanone. myo-Inositol + NAD+ <=> 2,4,6/3,5-Pentahydroxycyclohexanone + NADH + H+ (R01183, EC 1.1.1.18). Catalysed by myo-inositol 2-dehydrogenase / D-chiro-inositol 1-dehydrogenase: iolG (D5E69_01310).
2,4,6/3,5-Pentahydroxycyclohexanone <=> 3D-3,5/4-Trihydroxycyclohexane-1,2-dione. 2,4,6/3,5-Pentahydroxycyclohexanone <=> 3D-3,5/4-Trihydroxycyclohexane-1,2-dione + H2O (R02782, EC 4.2.1.44). Catalysed by inosose dehydratase: iolE (D5E69_01330).
3D-3,5/4-Trihydroxycyclohexane-1,2-dione <=> 5-Deoxy-D-glucuronate. 3D-3,5/4-Trihydroxycyclohexane-1,2-dione + H2O <=> 5-Deoxy-D-glucuronate (R08603, EC 3.7.1.22). Catalysed by 3D-(3,5/4)-trihydroxycyclohexane-1,2-dione acylhydrolase (decyclizing): iolD (D5E69_01325).
5-Deoxy-D-glucuronate <=> 2-Deoxy-5-keto-D-gluconic acid (R08503, EC 5.3.1.30). Catalysed by 5-deoxy-glucuronate isomerase: D5E69_01335, iolB (D5E69_21010).
2-Deoxy-5-keto-D-gluconic acid <=> 2-Deoxy-5-keto-D-gluconic acid 6-phosphate. 2-Deoxy-5-keto-D-gluconic acid + ATP <=> 2-Deoxy-5-keto-D-gluconic acid 6-phosphate + ADP (R05661, EC 2.7.1.92). Catalysed by 5-dehydro-2-deoxygluconokinase: iolC (D5E69_01315).
L-Homoserine <=> O-Phospho-L-homoserine. ATP + L-Homoserine <=> ADP + O-Phospho-L-homoserine (R01771, EC 2.7.1.39). Catalysed by homoserine kinase: D5E69_02695.
O-Phospho-L-homoserine <=> L-Threonine. O-Phospho-L-homoserine + H2O <=> L-Threonine + Orthophosphate (R01466, EC 4.2.3.1). Catalysed by threonine synthase: D5E69_02690.
L-Threonine <=> Glycine. L-Threonine <=> Glycine + Acetaldehyde (R00751, EC 4.1.2.48). Catalysed by threonine aldolase: D5E69_05050.
L-Homoserine <=> L-Aspartate 4-semialdehyde. L-Homoserine + NAD+ <=> L-Aspartate 4-semialdehyde + NADH + H+ (R01773, EC 1.1.1.3). Catalysed by homoserine dehydrogenase: D5E69_02685, D5E69_18055.
L-Homoserine <=> L-Aspartate 4-semialdehyde. L-Homoserine + NADP+ <=> L-Aspartate 4-semialdehyde + NADPH + H+ (R01775, EC 1.1.1.3). Catalysed by homoserine dehydrogenase: D5E69_02685, D5E69_18055.
L-Homoserine <=> O-Succinyl-L-homoserine. Succinyl-CoA + L-Homoserine <=> CoA + O-Succinyl-L-homoserine (R01777, EC 2.3.1.46). Catalysed by homoserine O-acetyltransferase/O-succinyltransferase: D5E69_19095.
Pectate <=> 4-(4-Deoxy-alpha-D-gluc-4-enuronosyl)-D-galacturonate. Pectate <=> 4-(4-Deoxy-alpha-D-gluc-4-enuronosyl)-D-galacturonate + Pectate (R02361, EC 4.2.2.9). Catalysed by pectate disaccharide-lyase: D5E69_01130.
(S)-Lactaldehyde <=> (S)-Lactate. (S)-Lactaldehyde + NAD+ + H2O <=> (S)-Lactate + NADH + H+ (R01446, EC 1.2.1.22). Catalysed by lactaldehyde dehydrogenase / glycolaldehyde dehydrogenase: aldA.
(S)-Lactate <=> Pyruvate. (S)-Lactate + NAD+ <=> Pyruvate + NADH + H+ (R00703, EC 1.1.1.27). Catalysed by L-lactate dehydrogenase: D5E69_07730.
N-Succinyl-LL-2,6-diaminoheptanedioate <=> LL-2,6-Diaminoheptanedioate. N-Succinyl-LL-2,6-diaminoheptanedioate + H2O <=> Succinate + LL-2,6-Diaminoheptanedioate (R02734, EC 3.5.1.18). Catalysed by succinyl-diaminopimelate desuccinylase: pepV (D5E69_16735).
LL-2,6-Diaminoheptanedioate <=> meso-2,6-Diaminoheptanedioate (R02735, EC 5.1.1.7). Catalysed by diaminopimelate epimerase: D5E69_12730.
meso-2,6-Diaminoheptanedioate <=> L-Lysine. meso-2,6-Diaminoheptanedioate <=> L-Lysine + CO2 (R00451, EC 4.1.1.20). Catalysed by diaminopimelate decarboxylase: lysA (D5E69_13795).
4-Hydroxy-3-methoxy-benzaldehyde <=> Vanillate. 4-Hydroxy-3-methoxy-benzaldehyde + NAD+ + H2O <=> Vanillate + NADH + H+ (R05699, EC 1.2.1.67). Catalysed by vanillin dehydrogenase: D5E69_05405.
D-Fructose <=> D-Fructose 1-phosphate. Protein N(pi)-phospho-L-histidine + D-Fructose <=> Protein histidine + D-Fructose 1-phosphate (R03232, EC 2.7.1.202). Catalysed by fructose PTS system EIIA component: D5E69_01830, D5E69_01840, D5E69_02900; fructose PTS system EIIB component: D5E69_01835, D5E69_02905; fructose PTS system EIIBC or EIIC component: D5E69_01845, D5E69_02910, D5E69_17210.
2-Carboxy-2,5-dihydro-5-oxofuran-2-acetate <=> 2-Oxo-2,3-dihydrofuran-5-acetate. 2-Carboxy-2,5-dihydro-5-oxofuran-2-acetate <=> 2-Oxo-2,3-dihydrofuran-5-acetate + CO2 (R03470, EC 4.1.1.44). Catalysed by 4-carboxymuconolactone decarboxylase: D5E69_21580.
D-Allose 6-phosphate <=> D-Allulose 6-phosphate (R09030, EC 5.3.1.6). Catalysed by ribose 5-phosphate isomerase B: rpiB.
D-Allulose 6-phosphate <=> D-Fructose 6-phosphate (R09031, EC 5.1.3.-). Catalysed by D-allulose-6-phosphate 3-epimerase: D5E69_01850.
3-Hydroxy-3-(4-methylpent-3-en-1-yl)glutaryl-CoA <=> 7-Methyl-3-oxo-6-octenoyl-CoA. 3-Hydroxy-3-(4-methylpent-3-en-1-yl)glutaryl-CoA <=> 7-Methyl-3-oxo-6-octenoyl-CoA + Acetate (R08090, EC 4.1.3.4). Catalysed by hydroxymethylglutaryl-CoA lyase: D5E69_13910, D5E69_19660.
7-Methyl-3-oxo-6-octenoyl-CoA <=> 5-Methylhex-4-enoyl-CoA + Acetyl-CoA. 7-Methyl-3-oxo-6-octenoyl-CoA + CoA <=> 5-Methylhex-4-enoyl-CoA + Acetyl-CoA (R08091, EC 2.3.1.16). Catalysed by acetyl-CoA acyltransferase: D5E69_08860, D5E69_17820.
(2E)-5-Methylhexa-2,4-dienoyl-CoA <=> 3-Hydroxy-5-methylhex-4-enoyl-CoA. (2E)-5-Methylhexa-2,4-dienoyl-CoA + H2O <=> 3-Hydroxy-5-methylhex-4-enoyl-CoA (R08093, EC 4.2.1.17). Catalysed by enoyl-CoA hydratase: D5E69_02510.
5-Methyl-3-oxo-4-hexenoyl-CoA <=> 3-Methylcrotonyl-CoA. 5-Methyl-3-oxo-4-hexenoyl-CoA + CoA <=> 3-Methylcrotonyl-CoA + Acetyl-CoA (R08095, EC 2.3.1.16). Catalysed by acetyl-CoA acyltransferase: D5E69_08860, D5E69_17820.
O-Phospho-L-serine <=> 3-Phosphonooxypyruvate. O-Phospho-L-serine + 2-Oxoglutarate <=> 3-Phosphonooxypyruvate + L-Glutamate (R04173, EC 2.6.1.52). Catalysed by phosphoserine aminotransferase: serC (D5E69_18960).
2,3,4,5-Tetrahydrodipicolinate <=> (2S,4S)-4-Hydroxy-2,3,4,5-tetrahydrodipicolinate. 2,3,4,5-Tetrahydrodipicolinate + NAD+ + H2O <=> (2S,4S)-4-Hydroxy-2,3,4,5-tetrahydrodipicolinate + NADH + H+ (R04198, EC 1.17.1.8). Catalysed by 4-hydroxy-tetrahydrodipicolinate reductase: D5E69_13395.
2,3,4,5-Tetrahydrodipicolinate <=> (2S,4S)-4-Hydroxy-2,3,4,5-tetrahydrodipicolinate. 2,3,4,5-Tetrahydrodipicolinate + NADP+ + H2O <=> (2S,4S)-4-Hydroxy-2,3,4,5-tetrahydrodipicolinate + NADPH + H+ (R04199, EC 1.17.1.8). Catalysed by 4-hydroxy-tetrahydrodipicolinate reductase: D5E69_13395.
N-Succinyl-LL-2,6-diaminoheptanedioate <=> N-Succinyl-2-L-amino-6-oxoheptanedioate. N-Succinyl-LL-2,6-diaminoheptanedioate + 2-Oxoglutarate <=> N-Succinyl-2-L-amino-6-oxoheptanedioate + L-Glutamate (R04475, EC 2.6.1.17). Catalysed by acetylornithine/N-succinyldiaminopimelate aminotransferase: D5E69_02145.
3-Sulfocatechol <=> 2-Hydroxymuconate. 3-Sulfocatechol + Oxygen + H2O <=> 2-Hydroxymuconate + Sulfite (R07795, EC 1.13.11.2). Catalysed by catechol 2,3-dioxygenase: D5E69_17980.
Parathion <=> Paraoxon. Parathion + [Reduced NADPH---hemoprotein reductase] + Oxygen <=> Paraoxon + [Oxidized NADPH---hemoprotein reductase] + Sulfur + H2O (R05259, EC 1.14.14.1). Catalysed by cytochrome P450 / NADPH-cytochrome P450 reductase: D5E69_06815.
Chloroacetaldehyde <=> Chloroacetic acid. Chloroacetaldehyde + NAD+ + H2O <=> Chloroacetic acid + NADH + H+ (R05286, EC 1.2.1.3). Catalysed by aldehyde dehydrogenase (NAD+): D5E69_02520, D5E69_05900, D5E69_17365.
Chloroacetic acid <=> Glycolate. Chloroacetic acid + H2O <=> Glycolate + Hydrochloric acid (R05287, EC 3.8.1.2). Catalysed by 2-haloacid dehalogenase: D5E69_04930.
trans-3-Chloro-2-propene-1-ol <=> trans-3-Chloroallyl aldehyde. trans-3-Chloro-2-propene-1-ol + NAD+ <=> trans-3-Chloroallyl aldehyde + NADH + H+ (R05233, EC 1.1.1.1). Catalysed by alcohol dehydrogenase: D5E69_05965; S-(hydroxymethyl)glutathione dehydrogenase / alcohol dehydrogenase: D5E69_10885.
trans-3-Chloroallyl aldehyde <=> trans-3-Chloroacrylic acid. trans-3-Chloroallyl aldehyde + H2O <=> trans-3-Chloroacrylic acid + 2 H+ (R05237, EC 1.2.1.3). Catalysed by aldehyde dehydrogenase (NAD+): D5E69_02520, D5E69_05900, D5E69_17365.
cis-3-Chloro-2-propene-1-ol <=> cis-3-Chloroallyl aldehyde. cis-3-Chloro-2-propene-1-ol + NAD+ <=> cis-3-Chloroallyl aldehyde + NADH + H+ (R05234, EC 1.1.1.1). Catalysed by alcohol dehydrogenase: D5E69_05965; S-(hydroxymethyl)glutathione dehydrogenase / alcohol dehydrogenase: D5E69_10885.
cis-3-Chloroallyl aldehyde <=> cis-3-Chloroacrylic acid. cis-3-Chloroallyl aldehyde + H2O <=> cis-3-Chloroacrylic acid + 2 H+ (R05238, EC 1.2.1.3). Catalysed by aldehyde dehydrogenase (NAD+): D5E69_02520, D5E69_05900, D5E69_17365.
3-Vinylcatechol <=> 2-Hydroxy-6-oxoocta-2,4,7-trienoate. 3-Vinylcatechol + Oxygen <=> 2-Hydroxy-6-oxoocta-2,4,7-trienoate (R05404, EC 1.13.11.2). Catalysed by catechol 2,3-dioxygenase: D5E69_17980.
Benzoylacetyl-CoA <=> Benzoyl-CoA. Benzoylacetyl-CoA + CoA <=> Benzoyl-CoA + Acetyl-CoA (R05506, EC 2.3.1.16). Catalysed by acetyl-CoA acyltransferase: D5E69_08860, D5E69_17820.
4-Chlorocatechol <=> 5-Chloro-2-hydroxymuconic semialdehyde. 4-Chlorocatechol + Oxygen <=> 5-Chloro-2-hydroxymuconic semialdehyde (R05406, EC 1.13.11.2). Catalysed by catechol 2,3-dioxygenase: D5E69_17980.
D-Mannonate <=> 2-Dehydro-3-deoxy-D-gluconate. D-Mannonate <=> 2-Dehydro-3-deoxy-D-gluconate + H2O (R05606, EC 4.2.1.8). Catalysed by mannonate dehydratase: D5E69_20375.
1-Hydroxymethylnaphthalene <=> 1-Naphthaldehyde. 1-Hydroxymethylnaphthalene + NAD+ <=> 1-Naphthaldehyde + NADH + H+ (R06917, EC 1.1.1.1). Catalysed by alcohol dehydrogenase: D5E69_05965; S-(hydroxymethyl)glutathione dehydrogenase / alcohol dehydrogenase: D5E69_10885.
(2-Naphthyl)methanol <=> 2-Naphthaldehyde. (2-Naphthyl)methanol + NAD+ <=> 2-Naphthaldehyde + NADH + H+ (R06927, EC 1.1.1.1). Catalysed by alcohol dehydrogenase: D5E69_05965; S-(hydroxymethyl)glutathione dehydrogenase / alcohol dehydrogenase: D5E69_10885.
3-Hydroxy-5-oxohexanoate <=> 3-Hydroxy-5-oxohexanoyl-CoA. 3-Hydroxy-5-oxohexanoate + Acetyl-CoA <=> 3-Hydroxy-5-oxohexanoyl-CoA + Acetate (R07832, EC 2.8.3.8). Catalysed by acetate CoA/acetoacetate CoA-transferase alpha subunit: D5E69_12980.
1D-chiro-Inositol <=> 1-Keto-D-chiro-inositol. 1D-chiro-Inositol + NAD+ <=> 1-Keto-D-chiro-inositol + NADH + H+ (R09951, EC 1.1.1.369). Catalysed by myo-inositol 2-dehydrogenase / D-chiro-inositol 1-dehydrogenase: iolG.
3,24-Dioxocholest-4-en-26-oyl-CoA <=> 3-Oxochol-4-en-24-oyl-CoA. 3,24-Dioxocholest-4-en-26-oyl-CoA + CoA <=> 3-Oxochol-4-en-24-oyl-CoA + Propanoyl-CoA (R13467, EC 2.3.1.16). Catalysed by acetyl-CoA acyltransferase: D5E69_08860, D5E69_17820.
3,22-Dioxochol-4-en-24-oyl-CoA <=> 3-Oxopregnene-20-carboxyl-CoA. 3,22-Dioxochol-4-en-24-oyl-CoA + CoA <=> 3-Oxopregnene-20-carboxyl-CoA + Acetyl-CoA (R13471, EC 2.3.1.16). Catalysed by acetyl-CoA acyltransferase: D5E69_08860, D5E69_17820.
3-[(3aS,4S,5R,7aS)-5-Hydroxy-7a-methyl-1-oxooctahydro-1H-inden-4-yl]-3-oxopropanoyl-CoA <=> (3aS,4S,5R,7aS)-5-Hydroxy-7a-methyl-1-oxooctahydro-1H-indene-4-carboxyl-CoA + Acetyl-CoA. 3-[(3aS,4S,5R,7aS)-5-Hydroxy-7a-methyl-1-oxooctahydro-1H-inden-4-yl]-3-oxopropanoyl-CoA + CoA <=> (3aS,4S,5R,7aS)-5-Hydroxy-7a-methyl-1-oxooctahydro-1H-indene-4-carboxyl-CoA + Acetyl-CoA (R13479, EC 2.3.1.16). Catalysed by acetyl-CoA acyltransferase: D5E69_08860, D5E69_17820.
9-Carboxy-6-methyl-3,7-dioxononanoyl-CoA <=> 7-Carboxy-4-methyl-5-oxoheptanoyl-CoA. 9-Carboxy-6-methyl-3,7-dioxononanoyl-CoA + CoA <=> 7-Carboxy-4-methyl-5-oxoheptanoyl-CoA + Acetyl-CoA (R13483, EC 2.3.1.16). Catalysed by acetyl-CoA acyltransferase: D5E69_08860, D5E69_17820.

[Other genes on the map]
kduI (D5E69_01260): 5-dehydro-4-deoxy-D-glucuronate isomerase [K01815; EC 5.3.1.17]

[Modules complete in this genome]
Formaldehyde assimilation, ribulose monophosphate pathway (M00345)
Pentose phosphate pathway, non-oxidative phase, fructose-6P => ribose-5P (M00007)
Phosphate acetyltransferase-acetate kinase pathway, acetyl-CoA => acetate (M00579)
Pentose phosphate pathway, archaea, fructose-6P => ribose-5P (M00580)
